Organism: Saccharomyces cerevisiae
Category: Metabolic

Summary
The biosynthesis of cardiolipin (CL) begins in the endoplasmic reticulum. Glycerone phosphate interacts with an NADPH resulting in the release of NADP and glycerol 3-phosphate. Glycerol 3-phosphate reacts with glycerol-3-phosphate O-acyltransferase resulting in the release of 1-acyl-sn-glycerol 3-phosphate (lysophosphatidic acid or LysoPA). The resulting compound reacts with an acyl-CoA via lysophosphatidate acyltransferase, resulting in the release of a phosphatidic acid (PA or 1,2-diacyl-sn-glycerol 3-phosphate). Phosphatidic acid is transported to the mitochondrial outer membrane. Once in, it gets transported into the mitochondrial inner membrane. The phosphatidic acid reacts with cytidine triphosphate through a phosphatidate cytidyltransferase resulting in the release of a CDP-diacylglycerol (CDP-DG). The resulting compound reacts with a glycerol 3-phosphate through a CDP-diacylglycerol-glycerol-3-phosphate 3-phosphatidyltransferase resulting in the release of cytidine monophosphate and phosphatidylglycerophosphate (PGP). PGP reacts with phosphatidylglycerophosphatase GEP4 resulting in the release of phosphatidylglycerol (PG). PG reacts with a CDP-DG through a cardiolipin synthase resulting in the release of CL and cytidine monophosphate. Cardiolipin remodelling begins with the removal of an acyl chain to form 1-monolysocardiolipin (1-MLCL) via the lipase Cld1p. This is followed by the enzyme Taz1p transferring an acyl chain from a phospholipid (e.g. phosphatidylcholine) to reform cardiolipin.

Reactions
1. Hydrogen Ion + Glycerone phosphate + NADPH => NADP + Glycerol 3-phosphate
2. (2E)-Hexadecenoyl-CoA + Glycerol 3-phosphate => Coenzyme A + 1-palmitoylglycerol 3-phosphate; catalysed by Glycerol-3-phosphate O-acyltransferase (GPT2, SCT1)
3. Palmityl-CoA + 1-palmitoylglycerol 3-phosphate => Coenzyme A + PA(14:0/15:1(9Z)); catalysed by oleoyl-CoA: lysophosphatidate acyltransferase (LOA1, ALE1, TGL4, SLC1, TGL5)
4. Transport: PA(14:0/15:1(9Z)) [Mitochondrial Outer Membrane] => PA(14:0/15:1(9Z)) [Inner Membrane]; transporter: Ups1/Mdm35p heterodimer (UPS1, MDM35)
5. Transport: PA(14:0/15:1(9Z)) [Endoplasmic Reticulum] => PA(14:0/15:1(9Z)) [Mitochondrial Outer Membrane]; transporter: ERMES COMPLEX (MMM1, MDM12, MDM10, MDM34)
6. Cytidine triphosphate + PA(14:0/15:1(9Z)) + Hydrogen Ion => CDP-DG(14:0/15:1(9Z)) + Pyrophosphate; catalysed by Phosphatidate cytidylyltransferase (CDS1, TAM41); EC 2.7.7.41
7. CDP-DG(14:0/15:1(9Z)) + Glycerol 3-phosphate => Cytidine monophosphate + PGP(16:0/16:0) + Hydrogen Ion; catalysed by CDP-diacylglycerol--glycerol-3-phosphate 3-phosphatidyltransferase (PGS1); EC 2.7.8.5
8. Water + PGP(16:0/16:0) => PG(16:0/16:0) + Phosphate; catalysed by Phosphatidylglycerophosphatase GEP4, mitochondrial (GEP4); EC 3.1.3.27
9. PG(16:0/16:0) + CDP-DG(15:1(11Z)/18:1(9Z)) => Cytidine monophosphate + Hydrogen Ion + CL(14:0/15:1(9Z)/15:1(11Z)/18:1(9Z)); catalysed by Cardiolipin synthase (CMP-forming) (CRD1); EC 2.7.8.41
10. CL(14:0/15:1(9Z)/15:1(11Z)/18:1(9Z)) => CL(14:0/15:1(9Z)/15:1(11Z)/18:1(9Z)) (the change is not specified)
11. CL(14:0/15:1(9Z)/15:1(11Z)/18:1(9Z)) => 1-MLCL(0:0/16:0/16:0/16:0); catalysed by lipase Cldp1 (CENPK1137D_3078)
12. 1-MLCL(0:0/16:0/16:0/16:0) => 2-MLCL(16:0/16:0/16:0/0:0)
13. 2-MLCL(16:0/16:0/16:0/0:0) => 2-MLCL(16:0/16:0/16:0/0:0) (the change is not specified)
14. 2-MLCL(16:0/16:0/16:0/0:0) => CL(14:0/15:1(9Z)/15:1(11Z)/18:1(9Z)); catalysed by transacylase Taz1p (CENPK1137D_1833)

Proteins
Glycerol-3-phosphate O-acyltransferase 2 (GPT2, P36148); Glycerol-3-phosphate O-acyltransferase 1 (SCT1, P32784); acyl-CoA:lyso-phospholipid acyltransferase (ALE1, Q08548); Probable 1-acyl-sn-glycerol-3-phosphate acyltransferase (SLC1, P33333); Lipase 4 (TGL4, P36165); Lysophosphatidic acid:oleoyl-CoA acyltransferase 1 (LOA1, Q06508); Lipase 5 (TGL5, Q12043); CDP-diacylglycerol--glycerol-3-phosphate 3-phosphatidyltransferase (PGS1, P25578); Phosphatidate cytidylyltransferase, mitochondrial (TAM41, P53230); Phosphatidylglycerophosphatase GEP4, mitochondrial (GEP4, P38812); Protein UPS1, mitochondrial (UPS1, Q05776); Mitochondrial distribution and morphology protein 34 (MDM34, P53083); Phosphatidate cytidylyltransferase (CDS1, P38221); Mitochondrial distribution and morphology protein 35 (MDM35, O60200); Maintenance of mitochondrial morphology protein 1 (MMM1, P41800); Mitochondrial distribution and morphology protein 10 (MDM10, P18409); Mitochondrial distribution and morphology protein 12 (MDM12, Q92328); Cardiolipin synthase (CMP-forming) (CRD1, Q07560); lipase Cldp1 (CENPK1137D_3078, N1P9W4); transacylase Taz1p (CENPK1137D_1833, N1NWI7)

Metabolites
(2E)-Hexadecenoyl-CoA; 1-MLCL(0:0/16:0/16:0/16:0); 1-palmitoylglycerol 3-phosphate; 2-MLCL(16:0/16:0/16:0/0:0); CDP-DG(14:0/15:1(9Z)); CDP-DG(15:1(11Z)/18:1(9Z)); CL(14:0/15:1(9Z)/15:1(11Z)/18:1(9Z)); Coenzyme A; Cytidine monophosphate; Cytidine triphosphate; Glycerol 3-phosphate; Glycerone phosphate; Hydrogen Ion; NADP; NADPH; PA(14:0/15:1(9Z)); PG(16:0/16:0); PGP(16:0/16:0); Palmityl-CoA; Phosphate; Pyrophosphate; Water

Pathway: Cardiolipin Biosynthesis CL(14:0/15:1(9Z)/15:1(11Z)/18:1(9Z)) (SMP0008015, PW008873)